Solanum_lycopersicum_SEED_model (dengxiao01/model_contorl): ubiquinol-9 biosynthesis (eukaryotic)
Organism: Solanum lycopersicum
3 reactions and 2 genes.
The model file names no subsystems; reactions are grouped by the subsystem or pathway that their identifiers have in BiGG, VMH, KEGG or MetaCyc, so a group may be only a fragment of its pathway.

1. RXN-9278 (rxn25475_m0), EC 1.14.13.-
   NADPH + O2 + H+ + Nonaprenyl-4-hydroxybenzoate => H2O + NADP + 3,4-dihydroxy-5-all-trans-nonaprenylbenzoate  (mitochondria_0)
   Genes: Solyc09g091570.2.1

2. 3-nonaprenyl-4,5-dihydroxybenzoate methyltransferase (rxn22116_m0), EC 2.1.1.114
   S-Adenosyl-L-methionine + 3,4-dihydroxy-5-all-trans-nonaprenylbenzoate <=> S-Adenosyl-homocysteine + H+ + 3-(3,7,11,15,19,23-nonamethyltetracosa-2,6,10,14,18,22-hexaenyl) -4-hydroxy-5-methoxy-benzoic acid  (mitochondria_0)
   Genes: Solyc07g055850.2.1

3. RXN-9284 (rxn25480_m0), EC 4.1.1.-
   H+ + 3-(3,7,11,15,19,23-nonamethyltetracosa-2,6,10,14,18,22-hexaenyl) -4-hydroxy-5-methoxy-benzoic acid => CO2 + 2-methoxy-6-(all-trans-nonaprenyl)phenol  (mitochondria_0)
   Genes: unknown gene

Genes: Solyc07g055850.2.1, Solyc09g091570.2.1